Cardiolipin Biosynthesis CL(14:1(9Z)/16:0/20:1(11Z)/22:1(13Z)) (SMP0097289, PW098312)

Organism: Drosophila melanogaster
Category: Metabolic

Reactions and transport:
1. NADH + Dihydroxyacetone phosphate + Hydrogen Ion => NAD + Glycerol 3-phosphate; catalysed by Glycerol-3-phosphate dehydrogenase [NAD(+)], cytoplasmic (Gpdh)
2. Myristoleoyl-CoA + Glycerol 3-phosphate => Coenzyme A + LPA(14:1(9Z)/0:0); catalysed by BcDNA.GH07066 (mino)
3. Palmityl-CoA + LPA(14:1(9Z)/0:0) => Coenzyme A + PA(14:1(9Z)/16:0); catalysed by 1-acyl-sn-glycerol-3-phosphate acyltransferase (Agpat1)
4. Transport: PA(14:1(9Z)/16:0) [Mitochondrial Outer Membrane] => PA(14:1(9Z)/16:0) [Mitochondrial Inner Membrane]
5. Cytidine triphosphate + PA(14:1(9Z)/16:0) => Pyrophosphate + CDP-DG(14:1(9Z)/16:0); catalysed by Phosphatidate cytidylyltransferase (CdsA-RA); EC 2.7.7.41
6. CDP-DG(14:1(9Z)/16:0) + Glycerol 3-phosphate => Cytidine monophosphate + PGP(14:1(9Z)/16:0); catalysed by CDP-diacylglycerol--glycerol-3-phosphate 3-phosphatidyltransferase (PL D); EC 2.7.8.5
7. Water + PGP(14:1(9Z)/16:0) => PG(14:1(9Z)/16:0) + Phosphate; catalysed by Phosphatidylglycerophosphatase and protein-tyrosine phosphatase 1 (PTPMT1)
8. PG(14:1(9Z)/16:0) + CDP-DG(20:1(11Z)/22:1(13Z)) => Cytidine monophosphate + CL(14:1(9Z)/16:0/20:1(11Z)/22:1(13Z)); catalysed by Probable cardiolipin synthase (CMP-forming) (CLS)

Linked pathways:
Glycolysis via Dihydroxyacetone phosphate

Proteins:
Phosphatidate cytidylyltransferase (CdsA-RA, B6IDT4); BcDNA.GH07066 (mino, Q9Y137); 1-acyl-sn-glycerol-3-phosphate acyltransferase (Agpat1, Q9VYJ4); Glycerol-3-phosphate dehydrogenase [NAD(+)], cytoplasmic (Gpdh, Q9VML0); CDP-diacylglycerol--glycerol-3-phosphate 3-phosphatidyltransferase (PL D, Q9VE36); Phosphatidylglycerophosphatase and protein-tyrosine phosphatase 1 (PTPMT1, Q9VCI6); Probable cardiolipin synthase (CMP-forming) (CLS, Q9VBN4)

Metabolites:
CDP-DG(14:1(9Z)/16:0); CDP-DG(20:1(11Z)/22:1(13Z)); CL(14:1(9Z)/16:0/20:1(11Z)/22:1(13Z)); Coenzyme A; Cytidine monophosphate; Cytidine triphosphate; Dihydroxyacetone phosphate; Glycerol 3-phosphate; Hydrogen Ion; LPA(14:1(9Z)/0:0); Myristoleoyl-CoA; NAD; NADH; PA(14:1(9Z)/16:0); PG(14:1(9Z)/16:0); PGP(14:1(9Z)/16:0); Palmityl-CoA; Phosphate; Pyrophosphate; Water

Description:
Cardiolipin (CL) is an important component of the inner mitochondrial membrane where it constitutes about 20% of the total lipid composition. It is essential for the optimal function of numerous enzymes that are involved in mitochondrial energy metabolism (Wikipedia). Cardiolipin biosynthesis occurs mainly in the mitochondria, but there also exists an alternative synthesis route for CDP-diacylglycerol that takes place in the endoplasmic reticulum. This second route may supplement this pathway. All membrane-localized enzymes are coloured dark green in the image. First, dihydroxyacetone phosphate (or glycerone phosphate) from glycolysis is used by the cytosolic enzyme glycerol-3-phosphate dehydrogenase [NAD(+)] to synthesize sn-glycerol 3-phosphate. Second, the mitochondrial outer membrane enzyme glycerol-3-phosphate acyltransferase esterifies an acyl-group to the sn-1 position of sn-glycerol 3-phosphate to form 1-acyl-sn-glycerol 3-phosphate (lysophosphatidic acid or LPA). Third, the enzyme 1-acyl-sn-glycerol-3-phosphate acyltransferase converts LPA into phosphatidic acid (PA or 1,2-diacyl-sn-glycerol 3-phosphate) by esterifying an acyl-group to the sn-2 position of the glycerol backbone. PA is then transferred to the inner mitochondrial membrane to continue cardiolipin synthesis. Fourth, magnesium-dependent phosphatidate cytidylyltransferase catalyzes the conversion of PA into CDP-diacylglycerol. Fifth, CDP-diacylglycerol--glycerol-3-phosphate 3-phosphatidyltransferase synthesizes phosphatidylglycerophosphate (PGP). Sixth, phosphatidylglycerophosphatase and protein-tyrosine phosphatase dephosphorylates PGP to form phosphatidylglycerol (PG). Last, cardiolipin synthase catalyzes the synthesis of cardiolipin by transferring a phosphatidyl group from a second CDP-diacylglycerol to PG. It requires a divalent metal cation cofactor.